A KEGG organism pathway
Organism: Mesorhizobium australicum (Prokaryotes > Bacteria > Alphaproteobacteria > Mesorhizobium)
Derived from the reference map by orthology, which does not show that the pathway is active here.
Only part of this genome's gene assignments is listed here. (part 2 of 2)

Reaction sequence 14:
8. Riboflavin => FMN. ATP + Riboflavin <=> ADP + FMN (R00549, EC 2.7.1.26). Catalysed by riboflavin kinase / FMN adenylyltransferase: Mesau_04654.
9. FMN => FAD. ATP + FMN <=> Diphosphate + FAD (R00161, EC 2.7.7.2). Catalysed by riboflavin kinase / FMN adenylyltransferase: Mesau_04654.

Reaction sequence 15 (genes listed for only part of it):
1. Malonyl-[acyl-carrier protein] => Malonyl-[acp] methyl ester. Reaction R09543.
2. Malonyl-[acp] methyl ester => 3-Ketoglutaryl-[acp] methyl ester. Malonyl-[acp] methyl ester + Malonyl-[acyl-carrier protein] <=> 3-Ketoglutaryl-[acp] methyl ester + CO2 + Acyl-carrier protein (R10115, EC 2.3.1.179, 2.3.1.41). Catalysed by 3-oxoacyl-[acyl-carrier-protein] synthase I: Mesau_00011; 3-oxoacyl-[acyl-carrier-protein] synthase II: Mesau_02360, Mesau_03688, Mesau_03689, Mesau_04803.
3. 3-Ketoglutaryl-[acp] methyl ester => 3-Hydroxyglutaryl-[acp] methyl ester. 3-Ketoglutaryl-[acp] methyl ester + NADPH + H+ <=> 3-Hydroxyglutaryl-[acp] methyl ester + NADP+ (R10116, EC 1.1.1.100). Catalysed by 3-oxoacyl-[acyl-carrier protein] reductase: Mesau_00579, Mesau_02128, Mesau_02434, Mesau_03094, Mesau_03896, Mesau_04109, Mesau_04464, Mesau_04805, Mesau_05906.
4. 3-Hydroxyglutaryl-[acp] methyl ester => Enoylglutaryl-[acp] methyl ester. 3-Hydroxyglutaryl-[acp] methyl ester <=> Enoylglutaryl-[acp] methyl ester + H2O (R10117, EC 4.2.1.59). Catalysed by 3-hydroxyacyl-[acyl-carrier-protein] dehydratase: Mesau_04029.
5. Enoylglutaryl-[acp] methyl ester => Glutaryl-[acp] methyl ester. Enoylglutaryl-[acp] methyl ester + NADPH + H+ <=> Glutaryl-[acp] methyl ester + NADP+ (R10118, EC 1.3.1.10). Catalysed by enoyl-[acyl-carrier protein] reductase I: Mesau_00012, Mesau_05134.
6. Glutaryl-[acp] methyl ester => 3-Ketopimeloyl-[acp] methyl ester. Glutaryl-[acp] methyl ester + Malonyl-[acyl-carrier protein] <=> 3-Ketopimeloyl-[acp] methyl ester + CO2 + Acyl-carrier protein (R10119, EC 2.3.1.179, 2.3.1.41). Catalysed by 3-oxoacyl-[acyl-carrier-protein] synthase I: Mesau_00011; 3-oxoacyl-[acyl-carrier-protein] synthase II: Mesau_02360, Mesau_03688, Mesau_03689, Mesau_04803.
7. 3-Ketopimeloyl-[acp] methyl ester => 3-Hydroxypimeloyl-[acp] methyl ester. 3-Ketopimeloyl-[acp] methyl ester + NADPH + H+ <=> 3-Hydroxypimeloyl-[acp] methyl ester + NADP+ (R10120, EC 1.1.1.100). Catalysed by 3-oxoacyl-[acyl-carrier protein] reductase: Mesau_00579, Mesau_02128, Mesau_02434, Mesau_03094, Mesau_03896, Mesau_04109, Mesau_04464, Mesau_04805, Mesau_05906.
8. 3-Hydroxypimeloyl-[acp] methyl ester => Enoylpimeloyl-[acp] methyl ester. 3-Hydroxypimeloyl-[acp] methyl ester <=> Enoylpimeloyl-[acp] methyl ester + H2O (R10121, EC 4.2.1.59). Catalysed by 3-hydroxyacyl-[acyl-carrier-protein] dehydratase: Mesau_04029.
9. Enoylpimeloyl-[acp] methyl ester => Pimeloyl-[acyl-carrier protein] methyl ester. Enoylpimeloyl-[acp] methyl ester + NADPH + H+ <=> Pimeloyl-[acyl-carrier protein] methyl ester + NADP+ (R10122, EC 1.3.1.10). Catalysed by enoyl-[acyl-carrier protein] reductase I: Mesau_00012, Mesau_05134.
10. Pimeloyl-[acyl-carrier protein] methyl ester => Pimeloyl-[acyl-carrier protein]. Reaction R09725.

Reaction sequence 16 (genes listed for only part of it):
1. GTP => 2,5-Diamino-6-(5-phospho-D-ribosylamino)pyrimidin-4(3H)-one. Reaction R00425 (Mesau_05130), as in step 1 of reaction sequence 14.
2. 2,5-Diamino-6-(5-phospho-D-ribosylamino)pyrimidin-4(3H)-one => Dihydroneopterin phosphate. Reaction R11072.
3. Dihydroneopterin phosphate => 7,8-Dihydroneopterin. Reaction R04621.
4. 7,8-Dihydroneopterin => 6-(Hydroxymethyl)-7,8-dihydropterin. 7,8-Dihydroneopterin <=> Glycolaldehyde + 6-(Hydroxymethyl)-7,8-dihydropterin (R03504, EC 4.1.2.25). Catalysed by 7,8-dihydroneopterin aldolase/epimerase/oxygenase: Mesau_02871, Mesau_03912.
5. 6-(Hydroxymethyl)-7,8-dihydropterin => 6-Hydroxymethyl-7,8-dihydropterin diphosphate. ATP + 6-(Hydroxymethyl)-7,8-dihydropterin <=> AMP + 6-Hydroxymethyl-7,8-dihydropterin diphosphate (R03503, EC 2.7.6.3). Catalysed by 2-amino-4-hydroxy-6-hydroxymethyldihydropteridine diphosphokinase: Mesau_03913.
6. From the product of step 4: 6-(Hydroxymethyl)-7,8-dihydropterin => Dihydropteroate. 6-(Hydroxymethyl)-7,8-dihydropterin + 4-Aminobenzoate <=> Dihydropteroate + H2O (R03066, EC 2.5.1.15). Catalysed by dihydropteroate synthase: Mesau_03911.
7. From the product of step 5: 6-Hydroxymethyl-7,8-dihydropterin diphosphate => Dihydropteroate. 6-Hydroxymethyl-7,8-dihydropterin diphosphate + 4-Aminobenzoate <=> Diphosphate + Dihydropteroate (R03067, EC 2.5.1.15). Catalysed by dihydropteroate synthase: Mesau_03911.
8. Dihydropteroate => Dihydrofolate. ATP + Dihydropteroate + L-Glutamate <=> ADP + Orthophosphate + Dihydrofolate (R02237, EC 6.3.2.12, 6.3.2.17). Catalysed by dihydrofolate synthase / folylpolyglutamate synthase: Mesau_00398.
9. Dihydrofolate <=> Tetrahydrofolate. Tetrahydrofolate + NAD+ <=> Dihydrofolate + NADH + H+ (R00936, EC 1.5.1.3). Catalysed by dihydrofolate reductase: Mesau_03488. Alternatively: Tetrahydrofolate + NADP+ <=> Dihydrofolate + NADPH + H+ (R00939, EC 1.5.1.3). Catalysed by dihydrofolate reductase: Mesau_03488.

Reaction sequence 17:
1. L-Glutamine => Carbamoyl phosphate. 2 ATP + L-Glutamine + HCO3- + H2O <=> 2 ADP + Orthophosphate + L-Glutamate + Carbamoyl phosphate (R00575, EC 6.3.5.5). Catalysed by carbamoyl-phosphate synthase large subunit: Mesau_02306; carbamoyl-phosphate synthase small subunit: Mesau_02324.
2. Carbamoyl phosphate => N-Carbamoyl-L-aspartate. Carbamoyl phosphate + L-Aspartate <=> Orthophosphate + N-Carbamoyl-L-aspartate (R01397, EC 2.1.3.2). Catalysed by aspartate carbamoyltransferase catalytic subunit: Mesau_03989.
3. N-Carbamoyl-L-aspartate => (S)-Dihydroorotate. (S)-Dihydroorotate + H2O <=> N-Carbamoyl-L-aspartate (R01993, EC 3.5.2.3). Catalysed by dihydroorotase: Mesau_00875, Mesau_03988, Mesau_04862.
4. (S)-Dihydroorotate => Orotate. (S)-Dihydroorotate + Quinone <=> Orotate + Hydroquinone (R01868, EC 1.3.5.2). Catalysed by dihydroorotate dehydrogenase: Mesau_05985.
5. Orotate + 5-Phospho-alpha-D-ribose 1-diphosphate => Orotidine 5'-phosphate. Orotidine 5'-phosphate + Diphosphate <=> Orotate + 5-Phospho-alpha-D-ribose 1-diphosphate (R01870, EC 2.4.2.10). Catalysed by orotate phosphoribosyltransferase: Mesau_04883.
6. Orotidine 5'-phosphate => UMP. Orotidine 5'-phosphate <=> UMP + CO2 (R00965, EC 4.1.1.23). Catalysed by orotidine-5'-phosphate decarboxylase: Mesau_00708.

Reaction sequence 18 (genes listed for only part of it):
1. Chorismate <=> 4-Hydroxybenzoate. Reaction R01302.
2. 4-Hydroxybenzoate + all-trans-Polyprenyl diphosphate => 4-Hydroxy-3-polyprenylbenzoate. all-trans-Polyprenyl diphosphate + 4-Hydroxybenzoate <=> 4-Hydroxy-3-polyprenylbenzoate + Diphosphate (R05000, EC 2.5.1.39). Catalysed by 4-hydroxybenzoate polyprenyltransferase: Mesau_05145.
3. 4-Hydroxy-3-polyprenylbenzoate => 2-Polyprenylphenol. 2-Polyprenylphenol + CO2 <=> 4-Hydroxy-3-polyprenylbenzoate (R04985, EC 4.1.1.98). Catalysed by flavin prenyltransferase: Mesau_02473.
4. 2-Polyprenylphenol => 2-Polyprenyl-6-hydroxyphenol. Reaction R08768.
5. 2-Polyprenyl-6-hydroxyphenol => 2-Polyprenyl-6-methoxyphenol. 2-Polyprenyl-6-hydroxyphenol + S-Adenosyl-L-methionine <=> 2-Polyprenyl-6-methoxyphenol + S-Adenosyl-L-homocysteine (R08769, EC 2.1.1.222). Catalysed by 2-polyprenyl-6-hydroxyphenyl methylase / 3-demethylubiquinone-9 3-methyltransferase: Mesau_01674.
6. 2-Polyprenyl-6-methoxyphenol => 2-Methoxy-6-all-trans-polyprenyl-1,4-benzoquinol. 2-Polyprenyl-6-methoxyphenol + Oxygen <=> 2-Methoxy-6-all-trans-polyprenyl-1,4-benzoquinol + H2O (R12658, EC 1.14.13.-). Catalysed by 2-octaprenyl-6-methoxyphenol hydroxylase: Mesau_04125.
7. 2-Methoxy-6-all-trans-polyprenyl-1,4-benzoquinol => 5-Methoxy-2-methyl-3-(all-trans-polyprenyl)benzene-1,4-diol. S-Adenosyl-L-methionine + 2-Methoxy-6-all-trans-polyprenyl-1,4-benzoquinol <=> S-Adenosyl-L-homocysteine + 5-Methoxy-2-methyl-3-(all-trans-polyprenyl)benzene-1,4-diol (R09737, EC 2.1.1.201). Catalysed by demethylmenaquinone methyltransferase / 2-methoxy-6-polyprenyl-1,4-benzoquinol methylase: Mesau_01840.
8. 5-Methoxy-2-methyl-3-(all-trans-polyprenyl)benzene-1,4-diol => 3-Demethylubiquinol. Reaction R12067.
9. 3-Demethylubiquinol => Ubiquinol. S-Adenosyl-L-methionine + 3-Demethylubiquinol <=> S-Adenosyl-L-homocysteine + Ubiquinol (R12657, EC 2.1.1.64). Catalysed by 2-polyprenyl-6-hydroxyphenyl methylase / 3-demethylubiquinone-9 3-methyltransferase: Mesau_01674.

Reaction sequence 19 (genes listed for only part of it):
1. L-Tryptophan => L-Formylkynurenine. L-Tryptophan + Oxygen <=> L-Formylkynurenine (R00678, EC 1.13.11.11). Catalysed by tryptophan 2,3-dioxygenase: Mesau_04042.
2. L-Formylkynurenine => L-Kynurenine. L-Formylkynurenine + H2O <=> Formate + L-Kynurenine (R01959, EC 3.5.1.9). Catalysed by arylformamidase: Mesau_04044, Mesau_05505.
3. L-Kynurenine => 3-Hydroxy-L-kynurenine. Reaction R01960.
4. 3-Hydroxy-L-kynurenine => 3-Hydroxyanthranilate. 3-Hydroxy-L-kynurenine + H2O <=> 3-Hydroxyanthranilate + L-Alanine (R02668, EC 3.7.1.3). Catalysed by kynureninase: Mesau_04041.
5. 3-Hydroxyanthranilate => 2-Amino-3-carboxymuconate semialdehyde. Reaction R02665.
6. 2-Amino-3-carboxymuconate semialdehyde => Quinolinate. Quinolinate + H2O <=> 2-Amino-3-carboxymuconate semialdehyde (R04293). Non-enzymatic.
7. Quinolinate => Nicotinate D-ribonucleotide. Reaction R03348 (Mesau_05630), as in step 3 of reaction sequence 3.
8. Nicotinate D-ribonucleotide => Deamino-NAD+. Reaction R03005 (Mesau_01252), as in step 4 of reaction sequence 3.
9. Deamino-NAD+ => NAD+. Reaction R00189 (Mesau_02541, Mesau_03888), as in step 5 of reaction sequence 3.

Reaction sequence 20 (genes listed for only part of it):
1. D-Erythrose 4-phosphate <=> 4-Phospho-D-erythronate. Reaction R01825.
2. 4-Phospho-D-erythronate <=> 2-Oxo-3-hydroxy-4-phosphobutanoate. Reaction R04210.
3. 2-Oxo-3-hydroxy-4-phosphobutanoate <=> O-Phospho-4-hydroxy-L-threonine. O-Phospho-4-hydroxy-L-threonine + 2-Oxoglutarate <=> 2-Oxo-3-hydroxy-4-phosphobutanoate + L-Glutamate (R05085, EC 2.6.1.52). Catalysed by phosphoserine aminotransferase: Mesau_01342.
4. O-Phospho-4-hydroxy-L-threonine => 2-Amino-3-oxo-4-phosphonooxybutyrate. O-Phospho-4-hydroxy-L-threonine + NAD+ <=> 2-Amino-3-oxo-4-phosphonooxybutyrate + NADH + H+ (R05681, EC 1.1.1.262). Catalysed by 4-hydroxythreonine-4-phosphate dehydrogenase: Mesau_04798.
5. 2-Amino-3-oxo-4-phosphonooxybutyrate => 3-Amino-2-oxopropyl phosphate. 2-Amino-3-oxo-4-phosphonooxybutyrate <=> 3-Amino-2-oxopropyl phosphate + CO2 (R07406, EC 1.1.1.262). Catalysed by 4-hydroxythreonine-4-phosphate dehydrogenase: Mesau_04798.
6. 3-Amino-2-oxopropyl phosphate => Pyridoxine phosphate. 3-Amino-2-oxopropyl phosphate + 1-Deoxy-D-xylulose 5-phosphate <=> Pyridoxine phosphate + Orthophosphate + 2 H2O (R05838, EC 2.6.99.2). Catalysed by pyridoxine 5-phosphate synthase: Mesau_03517.
7. Pyridoxine phosphate => Pyridoxal phosphate. Pyridoxine phosphate + Oxygen <=> Hydrogen peroxide + Pyridoxal phosphate (R00278, EC 1.4.3.5). Catalysed by pyridoxamine 5'-phosphate oxidase: Mesau_05137.

Reaction sequence 21 (genes listed for only part of it):
1. L-Valine <=> 3-Methyl-2-oxobutanoic acid. L-Valine + 2-Oxoglutarate <=> 3-Methyl-2-oxobutanoic acid + L-Glutamate (R01214, EC 2.6.1.42). Catalysed by branched-chain amino acid aminotransferase: Mesau_02216, Mesau_04967.
2. 3-Methyl-2-oxobutanoic acid => 2-Dehydropantoate. 5,10-Methylenetetrahydrofolate + 3-Methyl-2-oxobutanoic acid + H2O <=> Tetrahydrofolate + 2-Dehydropantoate (R01226, EC 2.1.2.11). Catalysed by 3-methyl-2-oxobutanoate hydroxymethyltransferase: Mesau_03289, Mesau_04316, Mesau_05626.
3. 2-Dehydropantoate => (R)-Pantoate. (R)-Pantoate + NADP+ <=> 2-Dehydropantoate + NADPH + H+ (R02472, EC 1.1.1.169). Catalysed by 2-dehydropantoate 2-reductase: Mesau_00466, Mesau_00656.
4. New starting compound: L-Aspartate => beta-Alanine. Reaction R00489.
5. (R)-Pantoate + beta-Alanine => Pantothenate. ATP + (R)-Pantoate + beta-Alanine <=> AMP + Diphosphate + Pantothenate (R02473, EC 6.3.2.1). Catalysed by pantoate--beta-alanine ligase: Mesau_04317, Mesau_05625.

Further reactions:
4-Amino-5-hydroxymethyl-2-methylpyrimidine diphosphate + 2-(2-Carboxy-4-methylthiazol-5-yl)ethyl phosphate => Thiamin monophosphate. 4-Amino-5-hydroxymethyl-2-methylpyrimidine diphosphate + 2-(2-Carboxy-4-methylthiazol-5-yl)ethyl phosphate <=> Thiamin monophosphate + Diphosphate + CO2 (R10712, EC 2.5.1.3). Catalysed by thiamine-phosphate pyrophosphorylase: Mesau_01311.
Demethylmenaquinol => Menaquinol. Demethylmenaquinol + S-Adenosyl-L-methionine <=> Menaquinol + S-Adenosyl-L-homocysteine (R09736, EC 2.1.1.163). Catalysed by demethylmenaquinone methyltransferase / 2-methoxy-6-polyprenyl-1,4-benzoquinol methylase: Mesau_01840.
Coproporphyrin III => Fe-coproporphyrin III. Fe-coproporphyrin III + 2 H+ <=> Coproporphyrin III + Fe2+ (R11329, EC 4.99.1.9). Catalysed by protoporphyrin/coproporphyrin ferrochelatase: Mesau_01946.
Glycine => 5-Aminolevulinate. Succinyl-CoA + Glycine <=> 5-Aminolevulinate + CoA + CO2 (R00830, EC 2.3.1.37). Catalysed by 5-aminolevulinate synthase: Mesau_02488, Mesau_05977.
Sirohydrochlorin => Siroheme. Siroheme + 2 H+ <=> Fe2+ + Sirohydrochlorin (R02864, EC 4.99.1.4). Catalysed by uroporphyrin-III C-methyltransferase / precorrin-2 dehydrogenase / sirohydrochlorin ferrochelatase: Mesau_01784.
D-Glucose 1-phosphate => UDP-glucose. UTP + D-Glucose 1-phosphate <=> Diphosphate + UDP-glucose (R00289, EC 2.7.7.9). Catalysed by UTP--glucose-1-phosphate uridylyltransferase: Mesau_00231, Mesau_01940.
UDP-glucose => UDP-glucuronate. UDP-glucose + H2O + 2 NAD+ <=> UDP-glucuronate + 2 NADH + 2 H+ (R00286, EC 1.1.1.22). Catalysed by UDPglucose 6-dehydrogenase: Mesau_00241.
L-Gulonate => L-Gulono-1,4-lactone. L-Gulono-1,4-lactone + H2O <=> L-Gulonate (R02933, EC 3.1.1.17). Catalysed by gluconolactonase: Mesau_01043.
Thiamine => Thiamin diphosphate. ATP + Thiamine <=> AMP + Thiamin diphosphate (R00619, EC 2.7.6.2). Catalysed by thiamine pyrophosphokinase: Mesau_01353.
3-Aminopropanal => beta-Alanine. 3-Aminopropanal + NAD+ + H2O <=> beta-Alanine + NADH + H+ (R00904, EC 1.2.1.3). Catalysed by aldehyde dehydrogenase (NAD+): Mesau_00684, Mesau_02915, Mesau_02979, Mesau_05812.
8-Amino-7-(carboxyamino)nonanoate => Dethiobiotin. 8-Amino-7-(carboxyamino)nonanoate + ATP <=> Dethiobiotin + ADP + Orthophosphate (R12934, EC 6.3.3.3). Catalysed by dethiobiotin synthetase: Mesau_05633.
Chorismate => 4-Amino-4-deoxychorismate. Chorismate + L-Glutamine <=> 4-Amino-4-deoxychorismate + L-Glutamate (R01716, EC 2.6.1.85). Catalysed by para-aminobenzoate synthetase component I: Mesau_01952.
4-Amino-4-deoxychorismate => 4-Aminobenzoate. 4-Amino-4-deoxychorismate <=> 4-Aminobenzoate + Pyruvate (R05553, EC 4.1.3.38). Catalysed by 4-amino-4-deoxychorismate lyase: Mesau_01951.
Phylloquinone => Phylloquinol. Phylloquinone + NADH + H+ <=> Phylloquinol + NAD+ (R03816, EC 1.6.5.2). Catalysed by NAD(P)H dehydrogenase (quinone): Mesau_01763, Mesau_03608; NAD(P)H dehydrogenase (quinone): Mesau_03521.
Heme => Heme O. Heme + H2O + trans,trans-Farnesyl diphosphate <=> Heme O + Diphosphate (R07411, EC 2.5.1.141). Catalysed by heme o synthase: Mesau_05111.
Heme O => Heme A. Heme O + H2O + 2 Acceptor <=> Heme A + 2 Reduced acceptor (R07412, EC 1.17.99.9). Catalysed by heme a synthase: Mesau_04497.
GTP => 7,8-Dihydroneopterin 3'-triphosphate. GTP + H2O <=> 7,8-Dihydroneopterin 3'-triphosphate + Formate (R00424, EC 3.5.4.16). Catalysed by GTP cyclohydrolase IA: Mesau_03809.
7,8-Dihydroneopterin 3'-triphosphate => 6-Pyruvoyltetrahydropterin. 7,8-Dihydroneopterin 3'-triphosphate <=> 6-Pyruvoyltetrahydropterin + Triphosphate (R04286, EC 4.2.3.12). Catalysed by 6-pyruvoyltetrahydropterin/6-carboxytetrahydropterin synthase: Mesau_05612.
4-Methyl-5-(2-phosphooxyethyl)thiazole + 4-Amino-5-hydroxymethyl-2-methylpyrimidine diphosphate => Thiamin monophosphate. 4-Amino-5-hydroxymethyl-2-methylpyrimidine diphosphate + 4-Methyl-5-(2-phosphooxyethyl)thiazole <=> Diphosphate + Thiamin monophosphate (R03223, EC 2.5.1.3). Catalysed by thiamine-phosphate pyrophosphorylase: Mesau_01311.
Menaquinone => Menaquinol. Menaquinone + H+ + NADH <=> Menaquinol + NAD+ (R02964, EC 1.6.5.2). Catalysed by NAD(P)H dehydrogenase (quinone): Mesau_01763, Mesau_03608; NAD(P)H dehydrogenase (quinone): Mesau_03521.
NAD+ => NADP+. ATP + NAD+ <=> ADP + NADP+ (R00104, EC 2.7.1.23). Catalysed by NAD+ kinase: Mesau_04294.
Dihydrofolate <=> Folate. Dihydrofolate + NAD+ <=> Folate + NADH + H+ (R02235, EC 1.5.1.3). Catalysed by dihydrofolate reductase: Mesau_03488.
Folate => Tetrahydrofolate. Tetrahydrofolate + 2 NAD+ <=> Folate + 2 NADH + 2 H+ (R00937, EC 1.5.1.3). Catalysed by dihydrofolate reductase: Mesau_03488.
Tetrahydrofolate <=> THF-L-glutamate. ATP + Tetrahydrofolate + L-Glutamate <=> ADP + Orthophosphate + THF-L-glutamate (R00942, EC 6.3.2.17). Catalysed by dihydrofolate synthase / folylpolyglutamate synthase: Mesau_00398.
Folate => Tetrahydrofolate. Tetrahydrofolate + 2 NADP+ <=> Folate + 2 NADPH + 2 H+ (R00940, EC 1.5.1.3). Catalysed by dihydrofolate reductase: Mesau_03488.
Dihydrofolate <=> Folate. Dihydrofolate + NADP+ <=> Folate + NADPH + H+ (R02236, EC 1.5.1.3). Catalysed by dihydrofolate reductase: Mesau_03488.
UDP-glucuronate <=> UDP-D-galacturonate (R01385, EC 5.1.3.6). Catalysed by UDP-glucuronate 4-epimerase: Mesau_02518, Mesau_05055.
Enzyme N6-(dihydrolipoyl)lysine <=> Enzyme N6-(lipoyl)lysine. Enzyme N6-(dihydrolipoyl)lysine + NAD+ <=> Enzyme N6-(lipoyl)lysine + NADH + H+ (R07618, EC 1.8.1.4). Catalysed by dihydrolipoyl dehydrogenase: Mesau_00865, Mesau_01067, Mesau_04175.
Pyridoxal <=> Pyridoxal phosphate. ATP + Pyridoxal <=> ADP + Pyridoxal phosphate (R00174, EC 2.7.1.35). Catalysed by pyridoxine kinase: Mesau_01179.
L-Methionine => S-Adenosyl-L-methionine. Orthophosphate + Diphosphate + S-Adenosyl-L-methionine <=> ATP + L-Methionine + H2O (R00177, EC 2.5.1.6). Catalysed by S-adenosylmethionine synthetase: Mesau_00026, Mesau_05687.
Nicotinamide => Nicotinate. Nicotinamide + H2O <=> Nicotinate + Ammonia (R01268, EC 3.5.1.19). Catalysed by nicotinamidase/pyrazinamidase: Mesau_00498.
Nicotinate => Nicotinate D-ribonucleotide. Nicotinate D-ribonucleotide + Diphosphate + ADP + Orthophosphate <=> Nicotinate + 5-Phospho-alpha-D-ribose 1-diphosphate + ATP + H2O + H+ (R01724, EC 6.3.4.21). Catalysed by nicotinate phosphoribosyltransferase: Mesau_00506.
Cob(I)alamin => Cobamide coenzyme. ATP + Cob(I)alamin <=> Triphosphate + Cobamide coenzyme (R01492, EC 2.5.1.17). Catalysed by cob(I)alamin adenosyltransferase: Mesau_01639; cob(I)alamin adenosyltransferase: Mesau_03596.
Pyridoxine <=> Pyridoxine phosphate. ATP + Pyridoxine <=> ADP + Pyridoxine phosphate (R01909, EC 2.7.1.35). Catalysed by pyridoxine kinase: Mesau_01179.
3-(4-Hydroxyphenyl)pyruvate => Homogentisate. 3-(4-Hydroxyphenyl)pyruvate + Oxygen <=> Homogentisate + CO2 (R02521, EC 1.13.11.27). Catalysed by 4-hydroxyphenylpyruvate dioxygenase: Mesau_04607.
L-Cysteine => [Enzyme]-S-sulfanylcysteine. [Enzyme]-cysteine + L-Cysteine <=> [Enzyme]-S-sulfanylcysteine + L-Alanine (R07460, EC 2.8.1.7). Catalysed by cysteine desulfurase: Mesau_04450, Mesau_05880.
Reduced FMN => Dimethylbenzimidazole. Reduced FMN + Oxygen <=> Dimethylbenzimidazole + D-Erythrose 4-phosphate + H2O (R09083, EC 1.13.11.79). Catalysed by 5,6-dimethylbenzimidazole synthase: Mesau_05126.
7,8-Dihydrobiopterin => Tetrahydrobiopterin. Tetrahydrobiopterin + NADP+ <=> 7,8-Dihydrobiopterin + NADPH + H+ (R11765, EC 1.5.1.3). Catalysed by dihydrofolate reductase: Mesau_03488.
THF-polyglutamate <=> THF-polyglutamate. ATP + THF-polyglutamate(n) + L-Glutamate <=> ADP + Orthophosphate + THF-polyglutamate(n+1) (R04241, EC 6.3.2.17). Catalysed by dihydrofolate synthase / folylpolyglutamate synthase: Mesau_00398.

This pathway is Biosynthesis of cofactors - Mesorhizobium australicum.
KEGG pathway mam01240

Modules complete in this genome:
Adenine ribonucleotide biosynthesis, IMP => ADP,ATP (M00049)
Pyrimidine ribonucleotide biosynthesis, UMP => UDP/UTP,CDP/CTP (M00052)
C1-unit interconversion, prokaryotes (M00140)
NAD biosynthesis, aspartate => quinolinate => NAD (M00115)
Glutathione biosynthesis, glutamate => glutathione (M00118)
Coenzyme A biosynthesis, pantothenate => CoA (M00120)
Biotin biosynthesis, pimeloyl-ACP/CoA => biotin (M00123)
Lipoic acid biosynthesis, plants and bacteria, octanoyl-ACP => dihydrolipoyl-E2/H (M00881)
Molybdenum cofactor biosynthesis, GTP => molybdenum cofactor (M00880)
Cobalamin biosynthesis, aerobic, uroporphyrinogen III => precorrin 2 => cobyrinate a,c-diamide (M00925)
